Methane metabolism in Gardnerella vaginalis
Subsystem of 2702.338 (emmamglass/bacterialvaginosis_interactions), a genome-scale metabolic model of Gardnerella vaginalis. It holds 3 reactions and 3 genes.
The model file names no subsystems; reactions are grouped by the subsystem or pathway that their identifiers have in BiGG, VMH, KEGG or MetaCyc, so a group may be only a fragment of its pathway.
Gene identifiers with a prefix, such as gva:HMPREF0424_0114, appear to be sequence matches in KEGG and can belong to other species.

reaction | equation | compartment | EC | gene rule | PMID
rxn31335_c: Fructose-Bisphosphate Aldolase, Putative | Glycerone-phosphate + Glyceraldehyde3-phosphate <=> D-fructose-1,6-bisphosphate | cytosol | 4.1.2.13 | gva:HMPREF0424_0114 | -
rxn15964_c: 5,10-methylenetetrahydromethanopterin:glycine hydroxymethyltransferase | H4MPT + L-Serine <=> 5,10-Methylenetetrahydromethanopterin + H2O + Glycine | cytosol | 2.1.2.-, 2.1.2.1 | emt:CPZ25_004365 | -
rxn33380_c: carbon-monoxide,water:ferredoxin oxidoreductase | CO2 + 3 H+ + Reducedferredoxin <=> CO + H2O + Oxidizedferredoxin | cytosol | 1.2.7.4 | cthm:CFE_0172 | -